A KEGG organism pathway
Organism: Streptococcus dysgalactiae subsp. equisimilis AC-2713 (Prokaryotes > Bacteria > Bacilli > Streptococcus)
Genes are placed on KEGG's reference pathway by orthology. The organism may not use every step.

## Reaction sequence 1
1) L-Glutamate => L-Glutamyl 5-phosphate. ATP + L-Glutamate <=> ADP + L-Glutamyl 5-phosphate (R00239, EC 2.7.2.11). Catalysed by glutamate 5-kinase: proB (SDSE_1827).
2) L-Glutamyl 5-phosphate => L-Glutamate 5-semialdehyde. L-Glutamate 5-semialdehyde + Orthophosphate + NADP+ <=> L-Glutamyl 5-phosphate + NADPH + H+ (R03313, EC 1.2.1.41). Catalysed by glutamate-5-semialdehyde dehydrogenase: proA (SDSE_1826).
3) L-Glutamate 5-semialdehyde <=> (S)-1-Pyrroline-5-carboxylate. L-Glutamate 5-semialdehyde <=> (S)-1-Pyrroline-5-carboxylate + H2O (R03314). Non-enzymatic.
4) (S)-1-Pyrroline-5-carboxylate <=> L-Proline. L-Proline + NADP+ <=> (S)-1-Pyrroline-5-carboxylate + NADPH + H+ (R01251, EC 1.5.1.2). Catalysed by pyrroline-5-carboxylate reductase: proC (SDSE_0147).

## Further reactions
  (S)-1-Pyrroline-5-carboxylate <=> L-Proline. L-Proline + NAD+ <=> (S)-1-Pyrroline-5-carboxylate + NADH + H+ (R01248, EC 1.5.1.2). Catalysed by pyrroline-5-carboxylate reductase: proC.
  4-Guanidinobutanamide => 4-Guanidinobutanoate. 4-Guanidinobutanamide + H2O <=> 4-Guanidinobutanoate + Ammonia (R03180, EC 3.5.1.4). Catalysed by amidase: amiC (SDSE_1154), SDSE_0220.
  L-1-Pyrroline-3-hydroxy-5-carboxylate => Hydroxyproline. Hydroxyproline + NAD+ <=> L-1-Pyrroline-3-hydroxy-5-carboxylate + NADH + H+ (R03291, EC 1.5.1.2). Catalysed by pyrroline-5-carboxylate reductase: proC.
  L-1-Pyrroline-3-hydroxy-5-carboxylate => Hydroxyproline. Hydroxyproline + NADP+ <=> L-1-Pyrroline-3-hydroxy-5-carboxylate + NADPH + H+ (R03293, EC 1.5.1.2). Catalysed by pyrroline-5-carboxylate reductase: proC.

## Compounds on the reference map, across all species
Peptide; S-Adenosyl-L-methionine; Pyruvate; L-Glutamate; Glyoxylate; L-Arginine; L-Ornithine; Urea; Putrescine; L-Proline; Agmatine; Sarcosine; p-Coumaroyl-CoA; Creatine; Spermidine; 4-Aminobutanoate; Feruloyl-CoA; 5-Aminopentanoate; N-Carbamoylputrescine; L-Aspartate 4-semialdehyde; Nitric oxide; 4-Aminobutyraldehyde; Guanidinoacetate; Spermine; D-Proline; Creatinine; Homocarnosine; 1,3-Diaminopropane; 4-Guanidinobutanoate; N-Carbamoylsarcosine; 5-Amino-2-oxopentanoic acid; S-Adenosylmethioninamine; Hydroxyproline; L-Glutamate 5-semialdehyde; N-Acetyl-L-glutamate 5-semialdehyde; Nopaline; Phosphocreatine; N-Methylhydantoin; 4-Guanidinobutanal; N-Acetylputrescine; 4-Acetamidobutanoate; 4-Guanidinobutanamide; Phosphoguanidinoacetate; L-Glutamyl 5-phosphate; N2-Succinyl-L-arginine; Norspermidine; N2-Succinyl-L-ornithine; 1-Pyrroline-2-carboxylate; 5-Guanidino-2-oxopentanoate; (S)-1-Pyrroline-5-carboxylate; Octopine; L-1-Pyrroline-3-hydroxy-5-carboxylate; trans-3-Hydroxy-L-proline; N-Succinyl-L-glutamate; N-Succinyl-L-glutamate 5-semialdehyde; N(omega)-Hydroxyarginine; N4-Acetylaminobutanal; L-4-Hydroxyglutamate semialdehyde; L-Arginine phosphate; (4R)-4-Hydroxy-2-oxoglutarate; L-erythro-4-Hydroxyglutamate; Feruloylputrescine; gamma-L-Glutamylputrescine; gamma-Glutamyl-gamma-aminobutyraldehyde; 4-(L-gamma-Glutamylamino)butanoate; Carboxyspermidine; Carboxynorspermidine; p-Coumaroylputrescine; cis-3-Hydroxy-L-proline; N1-(3-Aminopropyl)agmatine; N1-[(S)-3-amino-3-carboxypropyl]agmatine

Name of this pathway: Arginine and proline metabolism - Streptococcus dysgalactiae subsp. equisimilis AC-2713
KEGG pathway sdc00330
Class: Metabolism > Amino acid metabolism

## Modules complete in this genome
  Proline biosynthesis, glutamate => proline (M00015)

## Related pathways
  Citrate cycle (TCA cycle); Arginine biosynthesis; Alanine, aspartate and glutamate metabolism; Glycine, serine and threonine metabolism; Cysteine and methionine metabolism; Lysine degradation; D-Amino acid metabolism; Glutathione metabolism; Glyoxylate and dicarboxylate metabolism; Butanoate metabolism; Pantothenate and CoA biosynthesis
